Reactions with no subsystem in Bacillus cereus (strain AH820) (part 4 of 76)
Subsystem of Path2Models BMID000000140499, a genome-scale metabolic model of Bacillus cereus (strain AH820). It holds 771 reactions and 20000 genes.

reaction | equation | compartment | EC | gene rule | PMID
(continued) or MetaCyc_GHSL_2_MONOMER_755 or MetaCyc_GHSL_2_MONOMER_756 or MetaCyc_GHSL_2_MONOMER_757 or MetaCyc_GHSL_2_MONOMER_758 or MetaCyc_GHSL_2_MONOMER_759 or MetaCyc_GHSL_2_MONOMER_760 or MetaCyc_GHSL_2_MONOMER_761 or MetaCyc_GHSL_2_MONOMER_762 or MetaCyc_GHSL_2_MONOMER_763 or MetaCyc_GHSL_2_MONOMER_764 or MetaCyc_GHSL_2_MONOMER_765 or MetaCyc_GHSL_2_MONOMER_766 or MetaCyc_GHSL_2_MONOMER_767 or MetaCyc_GHSL_2_MONOMER_768 or MetaCyc_GHSL_2_MONOMER_769 or MetaCyc_GHSL_2_MONOMER_770 or MetaCyc_GHSL_2_MONOMER_771 or MetaCyc_GHSL_2_MONOMER_772 or MetaCyc_GHSL_2_MONOMER_773 or MetaCyc_GHSL_2_MONOMER_774 or MetaCyc_GHSL_2_MONOMER_775 or MetaCyc_GHSL_2_MONOMER_776 or MetaCyc_GHSL_2_MONOMER_777 or MetaCyc_GHSL_2_MONOMER_778 or MetaCyc_GHSL_2_MONOMER_779 or MetaCyc_GHSL_2_MONOMER_780 or MetaCyc_GHSL_2_MONOMER_781 or MetaCyc_GHSL_2_MONOMER_782 or MetaCyc_GHSL_2_MONOMER_783 or MetaCyc_GHSL_2_MONOMER_784 or MetaCyc_GHSL_2_MONOMER_785 or MetaCyc_GHSL_2_MONOMER_786 or MetaCyc_GHSL_2_MONOMER_787 or MetaCyc_GHSL_2_MONOMER_788 or MetaCyc_GHSL_2_MONOMER_789 or MetaCyc_GHSL_2_MONOMER_790 or MetaCyc_GHSL_2_MONOMER_791 or MetaCyc_GHSL_2_MONOMER_792 or MetaCyc_GHSL_2_MONOMER_793 or MetaCyc_GHSL_2_MONOMER_794 or MetaCyc_GHSL_2_MONOMER_795 or MetaCyc_GHSL_2_MONOMER_796 or MetaCyc_GHSL_2_MONOMER_797 or MetaCyc_GHSL_2_MONOMER_798 or MetaCyc_GHSL_2_MONOMER_799 or MetaCyc_GHSL_2_MONOMER_800 or MetaCyc_GHSL_2_MONOMER_801 or MetaCyc_GHSL_2_MONOMER_802 or MetaCyc_GHSL_2_MONOMER_803 or MetaCyc_GHSL_2_MONOMER_804 or MetaCyc_GHSL_2_MONOMER_805 or MetaCyc_GHSL_2_MONOMER_806 or MetaCyc_GHSL_2_MONOMER_807 or MetaCyc_GHSL_2_MONOMER_808 or MetaCyc_GHSL_2_MONOMER_809 or MetaCyc_GHSL_2_MONOMER_810 or MetaCyc_GHSL_2_MONOMER_811 or MetaCyc_GHSL_2_MONOMER_812 or MetaCyc_GHSL_2_MONOMER_813 or MetaCyc_GHSL_2_MONOMER_814 or MetaCyc_GHSL_2_MONOMER_815 or MetaCyc_GHSL_2_MONOMER_816 or MetaCyc_GHSL_2_MONOMER_817 or MetaCyc_GHSL_2_MONOMER_818 or MetaCyc_GHSL_2_MONOMER_819 or MetaCyc_GHSL_2_MONOMER_820 or MetaCyc_GHSL_2_MONOMER_821 or MetaCyc_GHSL_2_MONOMER_822 or MetaCyc_GHSL_2_MONOMER_823 or MetaCyc_GHSL_2_MONOMER_824 or MetaCyc_GHSL_2_MONOMER_825 or MetaCyc_GHSL_2_MONOMER_826 or MetaCyc_GHSL_2_MONOMER_827 or MetaCyc_GHSL_2_MONOMER_828 or MetaCyc_GHSL_2_MONOMER_829 or MetaCyc_GHSL_2_MONOMER_830 or MetaCyc_GHSL_2_MONOMER_831 or MetaCyc_GHSL_2_MONOMER_832 or MetaCyc_GHSL_2_MONOMER_833 or MetaCyc_GHSL_2_MONOMER_834 or MetaCyc_GHSL_2_MONOMER_835 or MetaCyc_GHSL_2_MONOMER_836 or MetaCyc_GHSL_2_MONOMER_837 or MetaCyc_GHSL_2_MONOMER_838 or MetaCyc_GHSL_2_MONOMER_839 or MetaCyc_GHSL_2_MONOMER_840 or MetaCyc_GHSL_2_MONOMER_841 or MetaCyc_GHSL_2_MONOMER_842 or MetaCyc_GHSL_2_MONOMER_843 or MetaCyc_GHSL_2_MONOMER_844 or MetaCyc_GHSL_2_MONOMER_845 or MetaCyc_GHSL_2_MONOMER_846 or MetaCyc_GHSL_2_MONOMER_847 or MetaCyc_GHSL_2_MONOMER_848 or MetaCyc_GHSL_2_MONOMER_849 or MetaCyc_GHSL_2_MONOMER_850 or MetaCyc_GHSL_2_MONOMER_851 or MetaCyc_GHSL_2_MONOMER_852 or MetaCyc_GHSL_2_MONOMER_853 or MetaCyc_GHSL_2_MONOMER_854 or MetaCyc_GHSL_2_MONOMER_855 or MetaCyc_GHSL_2_MONOMER_856 or MetaCyc_GHSL_2_MONOMER_857 or MetaCyc_GHSL_2_MONOMER_858 or MetaCyc_GHSL_2_MONOMER_859 or MetaCyc_GHSL_2_MONOMER_860 or MetaCyc_GHSL_2_MONOMER_861 or MetaCyc_GHSL_2_MONOMER_862 or MetaCyc_GHSL_2_MONOMER_863 or MetaCyc_GHSL_2_MONOMER_864 or MetaCyc_GHSL_2_MONOMER_865 or MetaCyc_GHSL_2_MONOMER_866 or MetaCyc_GHSL_2_MONOMER_867 or MetaCyc_GHSL_2_MONOMER_868 or MetaCyc_GHSL_2_MONOMER_869 or MetaCyc_GHSL_2_MONOMER_870 or MetaCyc_GHSL_2_MONOMER_871 or MetaCyc_GHSL_2_MONOMER_872 or MetaCyc_GHSL_2_MONOMER_873 or MetaCyc_GHSL_2_MONOMER_874 or MetaCyc_GHSL_2_MONOMER_875 or MetaCyc_GHSL_2_MONOMER_876 or MetaCyc_GHSL_2_MONOMER_877 or MetaCyc_GHSL_2_MONOMER_878 or MetaCyc_GHSL_2_MONOMER_879 or MetaCyc_GHSL_2_MONOMER_880 or MetaCyc_GHSL_2_MONOMER_881 or MetaCyc_GHSL_2_MONOMER_882 or MetaCyc_GHSL_2_MONOMER_883 or MetaCyc_GHSL_2_MONOMER_884 or MetaCyc_GHSL_2_MONOMER_885 or MetaCyc_GHSL_2_MONOMER_886 or MetaCyc_GHSL_2_MONOMER_887 or MetaCyc_GHSL_2_MONOMER_888 or MetaCyc_GHSL_2_MONOMER_889 or MetaCyc_GHSL_2_MONOMER_890 or MetaCyc_GHSL_2_MONOMER_891 or MetaCyc_GHSL_2_MONOMER_892 or MetaCyc_GHSL_2_MONOMER_893 or MetaCyc_GHSL_2_MONOMER_894 or MetaCyc_GHSL_2_MONOMER_895 or MetaCyc_GHSL_2_MONOMER_896 or MetaCyc_GHSL_2_MONOMER_897 or MetaCyc_GHSL_2_MONOMER_898 or MetaCyc_GHSL_2_MONOMER_899 or MetaCyc_GHSL_2_MONOMER_900 or MetaCyc_GHSL_2_MONOMER_901 or MetaCyc_GHSL_2_MONOMER_902 or MetaCyc_GHSL_2_MONOMER_903 or MetaCyc_GHSL_2_MONOMER_904 or MetaCyc_GHSL_2_MONOMER_905 or MetaCyc_GHSL_2_MONOMER_906 or MetaCyc_GHSL_2_MONOMER_907 or MetaCyc_GHSL_2_MONOMER_908 or MetaCyc_GHSL_2_MONOMER_909 or MetaCyc_GHSL_2_MONOMER_910 or MetaCyc_GHSL_2_MONOMER_911 or MetaCyc_GHSL_2_MONOMER_912 or MetaCyc_GHSL_2_MONOMER_913 or MetaCyc_GHSL_2_MONOMER_914 or MetaCyc_GHSL_2_MONOMER_915 or MetaCyc_GHSL_2_MONOMER_916 or MetaCyc_GHSL_2_MONOMER_917 or MetaCyc_GHSL_2_MONOMER_918 or MetaCyc_GHSL_2_MONOMER_919 or MetaCyc_GHSL_2_MONOMER_920 or MetaCyc_GHSL_2_MONOMER_921 or MetaCyc_GHSL_2_MONOMER_922 or MetaCyc_GHSL_2_MONOMER_923 or MetaCyc_GHSL_2_MONOMER_924 or MetaCyc_GHSL_2_MONOMER_925 or MetaCyc_GHSL_2_MONOMER_926 or MetaCyc_GHSL_2_MONOMER_927 or MetaCyc_GHSL_2_MONOMER_928 or MetaCyc_GHSL_2_MONOMER_929 or MetaCyc_GHSL_2_MONOMER_930 or MetaCyc_GHSL_2_MONOMER_931 or MetaCyc_GHSL_2_MONOMER_932 or MetaCyc_GHSL_2_MONOMER_933 or MetaCyc_GHSL_2_MONOMER_934 or MetaCyc_GHSL_2_MONOMER_935 or MetaCyc_GHSL_2_MONOMER_936 or MetaCyc_GHSL_2_MONOMER_937 or MetaCyc_GHSL_2_MONOMER_938 or MetaCyc_GHSL_2_MONOMER_939 or MetaCyc_GHSL_2_MONOMER_940 or MetaCyc_GHSL_2_MONOMER_941 or MetaCyc_GHSL_2_MONOMER_942 or MetaCyc_GHSL_2_MONOMER_943 or MetaCyc_GHSL_2_MONOMER_944 or MetaCyc_GHSL_2_MONOMER_945 or MetaCyc_GHSL_2_MONOMER_946 or MetaCyc_GHSL_2_MONOMER_947 or MetaCyc_GHSL_2_MONOMER_948 or MetaCyc_GHSL_2_MONOMER_949 or MetaCyc_GHSL_2_MONOMER_950 or MetaCyc_GHSL_2_MONOMER_951 or MetaCyc_GHSL_2_MONOMER_952 or MetaCyc_GHSL_2_MONOMER_953 or MetaCyc_GHSL_2_MONOMER_954 or MetaCyc_GHSL_2_MONOMER_955 or MetaCyc_GHSL_2_MONOMER_956 or MetaCyc_GHSL_2_MONOMER_957 or MetaCyc_GHSL_2_MONOMER_958 or MetaCyc_GHSL_2_MONOMER_959 or MetaCyc_GHSL_2_MONOMER_960 or MetaCyc_GHSL_2_MONOMER_961 or MetaCyc_GHSL_2_MONOMER_962 or MetaCyc_GHSL_2_MONOMER_963 or MetaCyc_GHSL_2_MONOMER_964 or MetaCyc_GHSL_2_MONOMER_965 or MetaCyc_GHSL_2_MONOMER_966 or MetaCyc_GHSL_2_MONOMER_967 or MetaCyc_GHSL_2_MONOMER_968 or MetaCyc_GHSL_2_MONOMER_969 or MetaCyc_GHSL_2_MONOMER_970 or MetaCyc_GHSL_2_MONOMER_971 or MetaCyc_GHSL_2_MONOMER_972 or MetaCyc_GHSL_2_MONOMER_973 or MetaCyc_GHSL_2_MONOMER_974 or MetaCyc_GHSL_2_MONOMER_975 or MetaCyc_GHSL_2_MONOMER_976 or MetaCyc_GHSL_2_MONOMER_977 or MetaCyc_GHSL_2_MONOMER_978 or MetaCyc_GHSL_2_MONOMER_979 or MetaCyc_GHSL_2_MONOMER_980 or MetaCyc_GHSL_2_MONOMER_981 or MetaCyc_GHSL_2_MONOMER_982 or MetaCyc_GHSL_2_MONOMER_983 or MetaCyc_GHSL_2_MONOMER_984 or MetaCyc_GHSL_2_MONOMER_985 or MetaCyc_GHSL_2_MONOMER_986 or MetaCyc_GHSL_2_MONOMER_987 or MetaCyc_GHSL_2_MONOMER_988 or MetaCyc_GHSL_2_MONOMER_989 or MetaCyc_GHSL_2_MONOMER_990 or MetaCyc_GHSL_2_MONOMER_991 or MetaCyc_GHSL_2_MONOMER_992 or MetaCyc_GHSL_2_MONOMER_993 or MetaCyc_GHSL_2_MONOMER_994 or MetaCyc_GHSL_2_MONOMER_995 or MetaCyc_GHSL_2_MONOMER_996 or MetaCyc_GHSL_2_MONOMER_997 or MetaCyc_GHSL_2_MONOMER_998 or MetaCyc_GHSL_2_MONOMER_999 or MetaCyc_GHSL_2_MONOMER_1000 or MetaCyc_GHSL_2_MONOMER_1001 or MetaCyc_GHSL_2_MONOMER_1002 or MetaCyc_GHSL_2_MONOMER_1003 or MetaCyc_GHSL_2_MONOMER_1004 or MetaCyc_GHSL_2_MONOMER_1005 or MetaCyc_GHSL_2_MONOMER_1006 or MetaCyc_GHSL_2_MONOMER_1007 or MetaCyc_GHSL_2_MONOMER_1008 or MetaCyc_GHSL_2_MONOMER_1009 or MetaCyc_GHSL_2_MONOMER_1010 or MetaCyc_GHSL_2_MONOMER_1011 or MetaCyc_GHSL_2_MONOMER_1012 or MetaCyc_GHSL_2_MONOMER_1013 or MetaCyc_GHSL_2_MONOMER_1014 or MetaCyc_GHSL_2_MONOMER_1015 or MetaCyc_GHSL_2_MONOMER_1016 or MetaCyc_GHSL_2_MONOMER_1017 or MetaCyc_GHSL_2_MONOMER_1018 or MetaCyc_GHSL_2_MONOMER_1019 or MetaCyc_GHSL_2_MONOMER_1020 or MetaCyc_GHSL_2_MONOMER_1021 or MetaCyc_GHSL_2_MONOMER_1022 or MetaCyc_GHSL_2_MONOMER_1023 or MetaCyc_GHSL_2_MONOMER_1024 or MetaCyc_GHSL_2_MONOMER_1025 or MetaCyc_GHSL_2_MONOMER_1026 or MetaCyc_GHSL_2_MONOMER_1027 or MetaCyc_GHSL_2_MONOMER_1028 or MetaCyc_GHSL_2_MONOMER_1029 or MetaCyc_GHSL_2_MONOMER_1030 or MetaCyc_GHSL_2_MONOMER_1031 or MetaCyc_GHSL_2_MONOMER_1032 or MetaCyc_GHSL_2_MONOMER_1033 or MetaCyc_GHSL_2_MONOMER_1034 or MetaCyc_GHSL_2_MONOMER_1035 or MetaCyc_GHSL_2_MONOMER_1036 or MetaCyc_GHSL_2_MONOMER_1037 or MetaCyc_GHSL_2_MONOMER_1038 or MetaCyc_GHSL_2_MONOMER_1039 or MetaCyc_GHSL_2_MONOMER_1040 or MetaCyc_GHSL_2_MONOMER_1041 or MetaCyc_GHSL_2_MONOMER_1042 or MetaCyc_GHSL_2_MONOMER_1043 or MetaCyc_GHSL_2_MONOMER_1044 or MetaCyc_GHSL_2_MONOMER_1045 or MetaCyc_GHSL_2_MONOMER_1046 or MetaCyc_GHSL_2_MONOMER_1047 or MetaCyc_GHSL_2_MONOMER_1048 or MetaCyc_GHSL_2_MONOMER_1049 or MetaCyc_GHSL_2_MONOMER_1050 or MetaCyc_GHSL_2_MONOMER_1051 or MetaCyc_GHSL_2_MONOMER_1052 or MetaCyc_GHSL_2_MONOMER_1053 or MetaCyc_GHSL_2_MONOMER_1054 or MetaCyc_GHSL_2_MONOMER_1055 or MetaCyc_GHSL_2_MONOMER_1056 or MetaCyc_GHSL_2_MONOMER_1057 or MetaCyc_GHSL_2_MONOMER_1058 or MetaCyc_GHSL_2_MONOMER_1059 or MetaCyc_GHSL_2_MONOMER_1060 or MetaCyc_GHSL_2_MONOMER_1061 or MetaCyc_GHSL_2_MONOMER_1062 or MetaCyc_GHSL_2_MONOMER_1063 or MetaCyc_GHSL_2_MONOMER_1064 or MetaCyc_GHSL_2_MONOMER_1065 or MetaCyc_GHSL_2_MONOMER_1066 or MetaCyc_GHSL_2_MONOMER_1067 or MetaCyc_GHSL_2_MONOMER_1068 or MetaCyc_GHSL_2_MONOMER_1069 or MetaCyc_GHSL_2_MONOMER_1070 or MetaCyc_GHSL_2_MONOMER_1071 or MetaCyc_GHSL_2_MONOMER_1072 or MetaCyc_GHSL_2_MONOMER_1073 or MetaCyc_GHSL_2_MONOMER_1074 or MetaCyc_GHSL_2_MONOMER_1075 or MetaCyc_GHSL_2_MONOMER_1076 or MetaCyc_GHSL_2_MONOMER_1077 or MetaCyc_GHSL_2_MONOMER_1078 or MetaCyc_GHSL_2_MONOMER_1079 or MetaCyc_GHSL_2_MONOMER_1080 or MetaCyc_GHSL_2_MONOMER_1081 or MetaCyc_GHSL_2_MONOMER_1082 or MetaCyc_GHSL_2_MONOMER_1083 or MetaCyc_GHSL_2_MONOMER_1084 or MetaCyc_GHSL_2_MONOMER_1085 or MetaCyc_GHSL_2_MONOMER_1086 or MetaCyc_GHSL_2_MONOMER_1087 or MetaCyc_GHSL_2_MONOMER_1088 or MetaCyc_GHSL_2_MONOMER_1089 or MetaCyc_GHSL_2_MONOMER_1090 or MetaCyc_GHSL_2_MONOMER_1091 or MetaCyc_GHSL_2_MONOMER_1092 or MetaCyc_GHSL_2_MONOMER_1093 or MetaCyc_GHSL_2_MONOMER_1094 or MetaCyc_GHSL_2_MONOMER_1095 or MetaCyc_GHSL_2_MONOMER_1096 or MetaCyc_GHSL_2_MONOMER_1097 or MetaCyc_GHSL_2_MONOMER_1098 or MetaCyc_GHSL_2_MONOMER_1099 or MetaCyc_GHSL_2_MONOMER_1100 or MetaCyc_GHSL_2_MONOMER_1101 or MetaCyc_GHSL_2_MONOMER_1102 or MetaCyc_GHSL_2_MONOMER_1103 or MetaCyc_GHSL_2_MONOMER_1104 or MetaCyc_GHSL_2_MONOMER_1105 or MetaCyc_GHSL_2_MONOMER_1106 or MetaCyc_GHSL_2_MONOMER_1107 or MetaCyc_GHSL_2_MONOMER_1108 or MetaCyc_GHSL_2_MONOMER_1109 or MetaCyc_GHSL_2_MONOMER_1110 or MetaCyc_GHSL_2_MONOMER_1111 or MetaCyc_GHSL_2_MONOMER_1112 or MetaCyc_GHSL_2_MONOMER_1113 or MetaCyc_GHSL_2_MONOMER_1114 or MetaCyc_GHSL_2_MONOMER_1115 or MetaCyc_GHSL_2_MONOMER_1116 or MetaCyc_GHSL_2_MONOMER_1117 or MetaCyc_GHSL_2_MONOMER_1118 or MetaCyc_GHSL_2_MONOMER_1119 or MetaCyc_GHSL_2_MONOMER_1120 or MetaCyc_GHSL_2_MONOMER_1121 or MetaCyc_GHSL_2_MONOMER_1122 or MetaCyc_GHSL_2_MONOMER_1123 or MetaCyc_GHSL_2_MONOMER_1124 or MetaCyc_GHSL_2_MONOMER_1125 or MetaCyc_GHSL_2_MONOMER_1126 or MetaCyc_GHSL_2_MONOMER_1127 or MetaCyc_GHSL_2_MONOMER_1128 or MetaCyc_GHSL_2_MONOMER_1129 or MetaCyc_GHSL_2_MONOMER_1130 or MetaCyc_GHSL_2_MONOMER_1131 or MetaCyc_GHSL_2_MONOMER_1132 or MetaCyc_GHSL_2_MONOMER_1133 or MetaCyc_GHSL_2_MONOMER_1134 or MetaCyc_GHSL_2_MONOMER_1135 or MetaCyc_GHSL_2_MONOMER_1136 or MetaCyc_GHSL_2_MONOMER_1137 or MetaCyc_GHSL_2_MONOMER_1138 or MetaCyc_GHSL_2_MONOMER_1139 or MetaCyc_GHSL_2_MONOMER_1140 or MetaCyc_GHSL_2_MONOMER_1141 or MetaCyc_GHSL_2_MONOMER_1142 or MetaCyc_GHSL_2_MONOMER_1143 or MetaCyc_GHSL_2_MONOMER_1144 or MetaCyc_GHSL_2_MONOMER_1145 or MetaCyc_GHSL_2_MONOMER_1146 or MetaCyc_GHSL_2_MONOMER_1147 or MetaCyc_GHSL_2_MONOMER_1148 or MetaCyc_GHSL_2_MONOMER_1149 or MetaCyc_GHSL_2_MONOMER_1150 or MetaCyc_GHSL_2_MONOMER_1151 or MetaCyc_GHSL_2_MONOMER_1152 or MetaCyc_GHSL_2_MONOMER_1153 or MetaCyc_GHSL_2_MONOMER_1154 or MetaCyc_GHSL_2_MONOMER_1155 or MetaCyc_GHSL_2_MONOMER_1156 or MetaCyc_GHSL_2_MONOMER_1157 or MetaCyc_GHSL_2_MONOMER_1158 or MetaCyc_GHSL_2_MONOMER_1159 or MetaCyc_GHSL_2_MONOMER_1160 or MetaCyc_GHSL_2_MONOMER_1161 or MetaCyc_GHSL_2_MONOMER_1162 or MetaCyc_GHSL_2_MONOMER_1163 or MetaCyc_GHSL_2_MONOMER_1164 or MetaCyc_GHSL_2_MONOMER_1165 or MetaCyc_GHSL_2_MONOMER_1166 or MetaCyc_GHSL_2_MONOMER_1167 or MetaCyc_GHSL_2_MONOMER_1168 or MetaCyc_GHSL_2_MONOMER_1169 or MetaCyc_GHSL_2_MONOMER_1170 or MetaCyc_GHSL_2_MONOMER_1171 or MetaCyc_GHSL_2_MONOMER_1172 or MetaCyc_GHSL_2_MONOMER_1173 or MetaCyc_GHSL_2_MONOMER_1174 or MetaCyc_GHSL_2_MONOMER_1175 or MetaCyc_GHSL_2_MONOMER_1176 or MetaCyc_GHSL_2_MONOMER_1177 or MetaCyc_GHSL_2_MONOMER_1178 or MetaCyc_GHSL_2_MONOMER_1179 or MetaCyc_GHSL_2_MONOMER_1180 or MetaCyc_GHSL_2_MONOMER_1181 or MetaCyc_GHSL_2_MONOMER_1182 or MetaCyc_GHSL_2_MONOMER_1183 or MetaCyc_GHSL_2_MONOMER_1184 or MetaCyc_GHSL_2_MONOMER_1185 or MetaCyc_GHSL_2_MONOMER_1186 or MetaCyc_GHSL_2_MONOMER_1187 or MetaCyc_GHSL_2_MONOMER_1188 or MetaCyc_GHSL_2_MONOMER_1189 or MetaCyc_GHSL_2_MONOMER_1190 or MetaCyc_GHSL_2_MONOMER_1191 or MetaCyc_GHSL_2_MONOMER_1192 or MetaCyc_GHSL_2_MONOMER_1193 or MetaCyc_GHSL_2_MONOMER_1194 or MetaCyc_GHSL_2_MONOMER_1195 or MetaCyc_GHSL_2_MONOMER_1196 or MetaCyc_GHSL_2_MONOMER_1197 or MetaCyc_GHSL_2_MONOMER_1198 or MetaCyc_GHSL_2_MONOMER_1199 or MetaCyc_GHSL_2_MONOMER_1200 or MetaCyc_GHSL_2_MONOMER_1201 or MetaCyc_GHSL_2_MONOMER_1202 or MetaCyc_GHSL_2_MONOMER_1203 or MetaCyc_GHSL_2_MONOMER_1204 or MetaCyc_GHSL_2_MONOMER_1205 or MetaCyc_GHSL_2_MONOMER_1206 or MetaCyc_GHSL_2_MONOMER_1207 or MetaCyc_GHSL_2_MONOMER_1208 or MetaCyc_GHSL_2_MONOMER_1209 or MetaCyc_GHSL_2_MONOMER_1210 or MetaCyc_GHSL_2_MONOMER_1211 or MetaCyc_GHSL_2_MONOMER_1212 or MetaCyc_GHSL_2_MONOMER_1213 or MetaCyc_GHSL_2_MONOMER_1214 or MetaCyc_GHSL_2_MONOMER_1215 or MetaCyc_GHSL_2_MONOMER_1216 or MetaCyc_GHSL_2_MONOMER_1217 or MetaCyc_GHSL_2_MONOMER_1218 or MetaCyc_GHSL_2_MONOMER_1219 or MetaCyc_GHSL_2_MONOMER_1220 or MetaCyc_GHSL_2_MONOMER_1221 or MetaCyc_GHSL_2_MONOMER_1222 or MetaCyc_GHSL_2_MONOMER_1223 or MetaCyc_GHSL_2_MONOMER_1224 or MetaCyc_GHSL_2_MONOMER_1225 or MetaCyc_GHSL_2_MONOMER_1226 or MetaCyc_GHSL_2_MONOMER_1227 or MetaCyc_GHSL_2_MONOMER_1228 or MetaCyc_GHSL_2_MONOMER_1229 or MetaCyc_GHSL_2_MONOMER_1230 or MetaCyc_GHSL_2_MONOMER_1231 or MetaCyc_GHSL_2_MONOMER_1232 or MetaCyc_GHSL_2_MONOMER_1233 or MetaCyc_GHSL_2_MONOMER_1234 or MetaCyc_GHSL_2_MONOMER_1235 or MetaCyc_GHSL_2_MONOMER_1236 or MetaCyc_GHSL_2_MONOMER_1237 or MetaCyc_GHSL_2_MONOMER_1238 or MetaCyc_GHSL_2_MONOMER_1239 or MetaCyc_GHSL_2_MONOMER_1240 or MetaCyc_GHSL_2_MONOMER_1241 or MetaCyc_GHSL_2_MONOMER_1242 or MetaCyc_GHSL_2_MONOMER_1243 or MetaCyc_GHSL_2_MONOMER_1244 or MetaCyc_GHSL_2_MONOMER_1245 or MetaCyc_GHSL_2_MONOMER_1246 or MetaCyc_GHSL_2_MONOMER_1247 or MetaCyc_GHSL_2_MONOMER_1248 or MetaCyc_GHSL_2_MONOMER_1249 or MetaCyc_GHSL_2_MONOMER_1250 or MetaCyc_GHSL_2_MONOMER_1251 or MetaCyc_GHSL_2_MONOMER_1252 or MetaCyc_GHSL_2_MONOMER_1253 or MetaCyc_GHSL_2_MONOMER_1254 or MetaCyc_GHSL_2_MONOMER_1255 or MetaCyc_GHSL_2_MONOMER_1256 or MetaCyc_GHSL_2_MONOMER_1257 or MetaCyc_GHSL_2_MONOMER_1258 or MetaCyc_GHSL_2_MONOMER_1259 or MetaCyc_GHSL_2_MONOMER_1260 or MetaCyc_GHSL_2_MONOMER_1261 or MetaCyc_GHSL_2_MONOMER_1262 or MetaCyc_GHSL_2_MONOMER_1263 or MetaCyc_GHSL_2_MONOMER_1264 or MetaCyc_GHSL_2_MONOMER_1265 or MetaCyc_GHSL_2_MONOMER_1266 or MetaCyc_GHSL_2_MONOMER_1267 or MetaCyc_GHSL_2_MONOMER_1268 or MetaCyc_GHSL_2_MONOMER_1269 or MetaCyc_GHSL_2_MONOMER_1270 or MetaCyc_GHSL_2_MONOMER_1271 or MetaCyc_GHSL_2_MONOMER_1272 or MetaCyc_GHSL_2_MONOMER_1273 or MetaCyc_GHSL_2_MONOMER_1274 or MetaCyc_GHSL_2_MONOMER_1275 or MetaCyc_GHSL_2_MONOMER_1276 or MetaCyc_GHSL_2_MONOMER_1277 or MetaCyc_GHSL_2_MONOMER_1278 or MetaCyc_GHSL_2_MONOMER_1279 or MetaCyc_GHSL_2_MONOMER_1280 or MetaCyc_GHSL_2_MONOMER_1281 or MetaCyc_GHSL_2_MONOMER_1282 or MetaCyc_GHSL_2_MONOMER_1283 or MetaCyc_GHSL_2_MONOMER_1284 or MetaCyc_GHSL_2_MONOMER_1285 or MetaCyc_GHSL_2_MONOMER_1286 or MetaCyc_GHSL_2_MONOMER_1287 or MetaCyc_GHSL_2_MONOMER_1288 or MetaCyc_GHSL_2_MONOMER_1289 or MetaCyc_GHSL_2_MONOMER_1290 or MetaCyc_GHSL_2_MONOMER_1291 or MetaCyc_GHSL_2_MONOMER_1292 or MetaCyc_GHSL_2_MONOMER_1293 or MetaCyc_GHSL_2_MONOMER_1294 or MetaCyc_GHSL_2_MONOMER_1295 or MetaCyc_GHSL_2_MONOMER_1296 or MetaCyc_GHSL_2_MONOMER_1297 or MetaCyc_GHSL_2_MONOMER_1298 or MetaCyc_GHSL_2_MONOMER_1299 or MetaCyc_GHSL_2_MONOMER_1300 or MetaCyc_GHSL_2_MONOMER_1301 or MetaCyc_GHSL_2_MONOMER_1302 or MetaCyc_GHSL_2_MONOMER_1303 or MetaCyc_GHSL_2_MONOMER_1304 or MetaCyc_GHSL_2_MONOMER_1305 or MetaCyc_GHSL_2_MONOMER_1306 or MetaCyc_GHSL_2_MONOMER_1307 or MetaCyc_GHSL_2_MONOMER_1308 or MetaCyc_GHSL_2_MONOMER_1309 or MetaCyc_GHSL_2_MONOMER_1310 or MetaCyc_GHSL_2_MONOMER_1311 or MetaCyc_GHSL_2_MONOMER_1312 or MetaCyc_GHSL_2_MONOMER_1313 or MetaCyc_GHSL_2_MONOMER_1314 or MetaCyc_GHSL_2_MONOMER_1315 or MetaCyc_GHSL_2_MONOMER_1316 or MetaCyc_GHSL_2_MONOMER_1317 or MetaCyc_GHSL_2_MONOMER_1318 or MetaCyc_GHSL_2_MONOMER_1319 or MetaCyc_GHSL_2_MONOMER_1320 or MetaCyc_GHSL_2_MONOMER_1321 or MetaCyc_GHSL_2_MONOMER_1322 or MetaCyc_GHSL_2_MONOMER_1323 or MetaCyc_GHSL_2_MONOMER_1324 or MetaCyc_GHSL_2_MONOMER_1325 or MetaCyc_GHSL_2_MONOMER_1326 or MetaCyc_GHSL_2_MONOMER_1327 or MetaCyc_GHSL_2_MONOMER_1328 or MetaCyc_GHSL_2_MONOMER_1329 or MetaCyc_GHSL_2_MONOMER_1330 or MetaCyc_GHSL_2_MONOMER_1331 or MetaCyc_GHSL_2_MONOMER_1332 or MetaCyc_GHSL_2_MONOMER_1333 or MetaCyc_GHSL_2_MONOMER_1334 or MetaCyc_GHSL_2_MONOMER_1335 or MetaCyc_GHSL_2_MONOMER_1336 or MetaCyc_GHSL_2_MONOMER_1337 or MetaCyc_GHSL_2_MONOMER_1338 or MetaCyc_GHSL_2_MONOMER_1339 or MetaCyc_GHSL_2_MONOMER_1340 or MetaCyc_GHSL_2_MONOMER_1341 or MetaCyc_GHSL_2_MONOMER_1342 or MetaCyc_GHSL_2_MONOMER_1343 or MetaCyc_GHSL_2_MONOMER_1344 or MetaCyc_GHSL_2_MONOMER_1345 or MetaCyc_GHSL_2_MONOMER_1346 or MetaCyc_GHSL_2_MONOMER_1347 or MetaCyc_GHSL_2_MONOMER_1348 or MetaCyc_GHSL_2_MONOMER_1349 or MetaCyc_GHSL_2_MONOMER_1350 or MetaCyc_GHSL_2_MONOMER_1351 or MetaCyc_GHSL_2_MONOMER_1352 or MetaCyc_GHSL_2_MONOMER_1353 or MetaCyc_GHSL_2_MONOMER_1354 or MetaCyc_GHSL_2_MONOMER_1355 or MetaCyc_GHSL_2_MONOMER_1356 or MetaCyc_GHSL_2_MONOMER_1357 or MetaCyc_GHSL_2_MONOMER_1358 or MetaCyc_GHSL_2_MONOMER_1359 or MetaCyc_GHSL_2_MONOMER_1360 or MetaCyc_GHSL_2_MONOMER_1361 or MetaCyc_GHSL_2_MONOMER_1362 or MetaCyc_GHSL_2_MONOMER_1363 or MetaCyc_GHSL_2_MONOMER_1364 or MetaCyc_GHSL_2_MONOMER_1365 or MetaCyc_GHSL_2_MONOMER_1366 or MetaCyc_GHSL_2_MONOMER_1367 or MetaCyc_GHSL_2_MONOMER_1368 or MetaCyc_GHSL_2_MONOMER_1369 or MetaCyc_GHSL_2_MONOMER_1370 or MetaCyc_GHSL_2_MONOMER_1371 or MetaCyc_GHSL_2_MONOMER_1372 or MetaCyc_GHSL_2_MONOMER_1373 or MetaCyc_GHSL_2_MONOMER_1374 or MetaCyc_GHSL_2_MONOMER_1375 or MetaCyc_GHSL_2_MONOMER_1376 or MetaCyc_GHSL_2_MONOMER_1377 or MetaCyc_GHSL_2_MONOMER_1378 or MetaCyc_GHSL_2_MONOMER_1379 or MetaCyc_GHSL_2_MONOMER_1380 or MetaCyc_GHSL_2_MONOMER_1381 or MetaCyc_GHSL_2_MONOMER_1382 or MetaCyc_GHSL_2_MONOMER_1383 or MetaCyc_GHSL_2_MONOMER_1384 or MetaCyc_GHSL_2_MONOMER_1385 or MetaCyc_GHSL_2_MONOMER_1386 or MetaCyc_GHSL_2_MONOMER_1387 or MetaCyc_GHSL_2_MONOMER_1388 or MetaCyc_GHSL_2_MONOMER_1389 or MetaCyc_GHSL_2_MONOMER_1390 or MetaCyc_GHSL_2_MONOMER_1391 or MetaCyc_GHSL_2_MONOMER_1392 or MetaCyc_GHSL_2_MONOMER_1393 or MetaCyc_GHSL_2_MONOMER_1394 or MetaCyc_GHSL_2_MONOMER_1395 or MetaCyc_GHSL_2_MONOMER_1396 or MetaCyc_GHSL_2_MONOMER_1397 or MetaCyc_GHSL_2_MONOMER_1398 or MetaCyc_GHSL_2_MONOMER_1399 or MetaCyc_GHSL_2_MONOMER_1400 or MetaCyc_GHSL_2_MONOMER_1401 or MetaCyc_GHSL_2_MONOMER_1402 or MetaCyc_GHSL_2_MONOMER_1403 or MetaCyc_GHSL_2_MONOMER_1404 or MetaCyc_GHSL_2_MONOMER_1405 or MetaCyc_GHSL_2_MONOMER_1406